Metabolic pathways - Limnospira platensis (part 3 of 7)
KEGG pathway arp01100
Organism: Limnospira platensis (Prokaryotes > Bacteria > Cyanobacteriota > Limnospira)
The steps and any description are KEGG's general ones. This genome's genes are matched to them by orthology.

Glycine cleavage system (module M00621, complete in this genome)
4. From the substrate of step 2: Glycine + Tetrahydrofolate <=> Ammonia + 5,10-Methylenetetrahydrofolate. Glycine + Tetrahydrofolate + NAD+ <=> 5,10-Methylenetetrahydrofolate + Ammonia + CO2 + NADH + H+ (R01221, EC 1.4.1.27). Catalysed by glycine cleavage system P protein (glycine dehydrogenase): gcvP; dihydrolipoyl dehydrogenase: lpdA; glycine cleavage system T protein (aminomethyltransferase): gcvT; glycine cleavage system H protein: gcvH (NIES39_D05880).

Leucine biosynthesis, 2-oxoisovalerate => 2-oxoisocaproate (module M00432, complete in this genome)
1. 3-Methyl-2-oxobutanoic acid + Acetyl-CoA <=> alpha-Isopropylmalate. alpha-Isopropylmalate + CoA <=> Acetyl-CoA + 3-Methyl-2-oxobutanoic acid + H2O (R01213, EC 2.3.3.13). Catalysed by 2-isopropylmalate synthase: leuA (NIES39_A01060), leuA (NIES39_D06240).
2. alpha-Isopropylmalate => (2R,3S)-3-Isopropylmalate. alpha-Isopropylmalate <=> 2-Isopropylmaleate + H2O (R03968, EC 4.2.1.33). Catalysed by 3-isopropylmalate/(R)-2-methylmalate dehydratase large subunit: leuC (NIES39_R01360); 3-isopropylmalate/(R)-2-methylmalate dehydratase small subunit: leuD (NIES39_R01370). Then: (2R,3S)-3-Isopropylmalate <=> 2-Isopropylmaleate + H2O (R04001, EC 4.2.1.33). Catalysed by 3-isopropylmalate/(R)-2-methylmalate dehydratase large subunit: leuC; 3-isopropylmalate/(R)-2-methylmalate dehydratase small subunit: leuD.
3. (2R,3S)-3-Isopropylmalate <=> 4-Methyl-2-oxopentanoate. (2R,3S)-3-Isopropylmalate + NAD+ <=> (2S)-2-Isopropyl-3-oxosuccinate + NADH + H+ (R04426, EC 1.1.1.85). Catalysed by 3-isopropylmalate dehydrogenase: leuB (NIES39_B00890). Then: 4-Methyl-2-oxopentanoate + CO2 <=> (2S)-2-Isopropyl-3-oxosuccinate (R01652). Non-enzymatic.

Fatty acid biosynthesis, initiation (module M00082, complete in this genome)
1. Acetyl-CoA <=> Malonyl-CoA. ATP + Acetyl-CoA + HCO3- <=> ADP + Orthophosphate + Malonyl-CoA (R00742, EC 6.4.1.2). Catalysed by acetyl-CoA carboxylase, biotin carboxylase subunit: accC (NIES39_O03320); acetyl-CoA carboxylase carboxyl transferase subunit alpha: accA (NIES39_M02550); acetyl-CoA carboxylase carboxyl transferase subunit beta: accD (NIES39_J05880); acetyl-CoA carboxylase biotin carboxyl carrier protein: accB (NIES39_O04490).
2. Malonyl-CoA <=> Malonyl-[acyl-carrier protein]. Malonyl-CoA + Acyl-carrier protein <=> CoA + Malonyl-[acyl-carrier protein] (R01626, EC 2.3.1.39). Catalysed by [acyl-carrier-protein] S-malonyltransferase: fabD (NIES39_N01200).
3. From the substrate of step 1: Acetyl-CoA <=> Acetyl-[acyl-carrier protein]. Reaction R01624. No gene is listed for this step.
4. Acetyl-[acyl-carrier protein] + Malonyl-[acyl-carrier protein] <=> Acetoacetyl-[acp]. Reaction R04355 (NIES39_H00620, fabF), as in step 1 of module M00083.
  Alternative to steps 3-4: Acetyl-CoA + Malonyl-[acyl-carrier protein] <=> Acetoacetyl-[acp]. Acetyl-CoA + Malonyl-[acyl-carrier protein] <=> Acetoacetyl-[acp] + CoA + CO2 (R10707, EC 2.3.1.180). Catalysed by 3-oxoacyl-[acyl-carrier-protein] synthase III: fabH (NIES39_N01190).

Pyruvate oxidation, pyruvate => acetyl-CoA (module M00307, complete in this genome)
1. Pyruvate + Thiamin diphosphate => 2-(alpha-Hydroxyethyl)thiamine diphosphate. Pyruvate + Thiamin diphosphate <=> 2-(alpha-Hydroxyethyl)thiamine diphosphate + CO2 (R00014, EC 1.2.4.1, 2.2.1.6). Catalysed by pyruvate dehydrogenase E1 component subunit alpha: NIES39_L03130; pyruvate dehydrogenase E1 component subunit beta: pdhB (NIES39_Q01040); acetolactate synthase I/II/III large subunit: NIES39_D06230, ilvX, NIES39_L06130; acetolactate synthase I/III small subunit: ilvN.
2. 2-(alpha-Hydroxyethyl)thiamine diphosphate + Enzyme N6-(lipoyl)lysine <=> [Dihydrolipoyllysine-residue acetyltransferase] S-acetyldihydrolipoyllysine + Thiamin diphosphate (R03270, EC 1.2.4.1). Catalysed by pyruvate dehydrogenase E1 component subunit alpha: NIES39_L03130; pyruvate dehydrogenase E1 component subunit beta: pdhB.
3. [Dihydrolipoyllysine-residue acetyltransferase] S-acetyldihydrolipoyllysine => Acetyl-CoA + Enzyme N6-(dihydrolipoyl)lysine. Acetyl-CoA + Enzyme N6-(dihydrolipoyl)lysine <=> CoA + [Dihydrolipoyllysine-residue acetyltransferase] S-acetyldihydrolipoyllysine (R02569, EC 2.3.1.12). Catalysed by pyruvate dehydrogenase E2 component (dihydrolipoyllysine-residue acetyltransferase): NIES39_B00640.
  Alternative to steps 1-3: Pyruvate <=> Acetyl-CoA. Pyruvate + CoA + NAD+ <=> Acetyl-CoA + CO2 + NADH + H+ (R00209, EC 1.2.1.104). Catalysed by pyruvate dehydrogenase E1 component subunit alpha: NIES39_L03130; pyruvate dehydrogenase E1 component subunit beta: pdhB; dihydrolipoyl dehydrogenase: lpdA; pyruvate dehydrogenase E2 component (dihydrolipoyllysine-residue acetyltransferase): NIES39_B00640. Alternatively: 2 Reduced ferredoxin + Acetyl-CoA + CO2 + 2 H+ <=> 2 Oxidized ferredoxin + Pyruvate + CoA (R01196, EC 1.2.7.1). Catalysed by pyruvate-ferredoxin/flavodoxin oxidoreductase: nifJ (NIES39_L04090). Alternatively: Pyruvate + CoA + Oxidized flavodoxin <=> Acetyl-CoA + CO2 + Reduced flavodoxin (R10866, EC 1.2.8.1). Catalysed by pyruvate-ferredoxin/flavodoxin oxidoreductase: nifJ.
4. Enzyme N6-(dihydrolipoyl)lysine <=> Enzyme N6-(lipoyl)lysine. Enzyme N6-(dihydrolipoyl)lysine + NAD+ <=> Enzyme N6-(lipoyl)lysine + NADH + H+ (R07618, EC 1.8.1.4). Catalysed by dihydrolipoyl dehydrogenase: lpdA.

dTDP-L-Rha biosynthesis, Glc-1P => dTDP-L-Rha (module M00793, complete in this genome)
1. D-Glucose 1-phosphate <=> dTDP-glucose. dTTP + D-Glucose 1-phosphate <=> Diphosphate + dTDP-glucose (R02328, EC 2.7.7.24). Catalysed by glucose-1-phosphate thymidylyltransferase: rfbA (NIES39_H01250).
2. dTDP-glucose <=> dTDP-4-oxo-6-deoxy-D-glucose. dTDP-glucose <=> dTDP-4-oxo-6-deoxy-D-glucose + H2O (R06513, EC 4.2.1.46). Catalysed by dTDP-glucose 4,6-dehydratase: rfbB (NIES39_O04360).
3. dTDP-4-oxo-6-deoxy-D-glucose <=> dTDP-4-dehydro-beta-L-rhamnose (R06514, EC 5.1.3.13). Catalysed by dTDP-4-dehydrorhamnose 3,5-epimerase: rfbC (NIES39_C03110), rfbC (NIES39_H01230).
4. dTDP-4-dehydro-beta-L-rhamnose <=> dTDP-L-rhamnose. dTDP-L-rhamnose + NADP+ <=> dTDP-4-dehydro-beta-L-rhamnose + NADPH + H+ (R02777, EC 1.1.1.133). Catalysed by dTDP-4-dehydrorhamnose reductase: NIES39_C04420, rfbD (NIES39_H01240).

Lipoic acid biosynthesis, plants and bacteria, octanoyl-ACP => dihydrolipoyl-E2/H (module M00881, complete in this genome)
1. Octanoyl-[acp] <=> [Lipoyl-carrier protein E2]-N6-octanoyl-L-lysine. Octanoyl-[acp] + Lipoyl-carrier protein E2 <=> [Lipoyl-carrier protein E2]-N6-octanoyl-L-lysine + Acyl-carrier protein (R12427, EC 2.3.1.181). Catalysed by lipoyl(octanoyl) transferase: lipB (NIES39_D02270).
2. [Lipoyl-carrier protein E2]-N6-octanoyl-L-lysine <=> Enzyme N6-(dihydrolipoyl)lysine. [Lipoyl-carrier protein E2]-N6-octanoyl-L-lysine + [Fe-S] cluster scaffold protein carrying a [4Fe-4S]2+ cluster + 2 S-Adenosyl-L-methionine + 2 Reduced [2Fe-2S] ferredoxin + 8 H+ <=> Enzyme N6-(dihydrolipoyl)lysine + [Fe-S] cluster scaffold protein + 2 Hydrogen sulfide + 4 Fe2+ + 2 L-Methionine + 2 5'-Deoxyadenosine + 2 Oxidized [2Fe-2S] ferredoxin (R12423, EC 2.8.1.8). Catalysed by lipoyl synthase: lipA (NIES39_E04190), lipA (NIES39_K01490).
3. From the substrate of step 1: Octanoyl-[acp] <=> [Glycine cleavage system H]-N6-octanoyl-L-lysine. Octanoyl-[acp] + Glycine cleavage system H <=> [Glycine cleavage system H]-N6-octanoyl-L-lysine + Acyl-carrier protein (R12428, EC 2.3.1.181). Catalysed by lipoyl(octanoyl) transferase: lipB.
4. [Glycine cleavage system H]-N6-octanoyl-L-lysine <=> Dihydrolipoylprotein. [Glycine cleavage system H]-N6-octanoyl-L-lysine + [Fe-S] cluster scaffold protein carrying a [4Fe-4S]2+ cluster + 2 S-Adenosyl-L-methionine + 2 Reduced [2Fe-2S] ferredoxin + 8 H+ <=> Dihydrolipoylprotein + [Fe-S] cluster scaffold protein + 2 Hydrogen sulfide + 4 Fe2+ + 2 L-Methionine + 2 5'-Deoxyadenosine + 2 Oxidized [2Fe-2S] ferredoxin (R12424, EC 2.8.1.8). Catalysed by lipoyl synthase: lipA.

Zeaxanthin biosynthesis, lycopene => beta-carotene => zeaxanthin (module M01045, complete in this genome)
1. Lycopene <=> gamma-Carotene (R05341, EC 5.5.1.19). Catalysed by lycopene cyclase CruA: cruA (NIES39_A06350); lycopene cyclase CruP: cruP (NIES39_K00660).
2. gamma-Carotene <=> beta-Carotene (R03824, EC 5.5.1.19). Catalysed by lycopene cyclase CruA: cruA; lycopene cyclase CruP: cruP.
3. beta-Carotene => beta-Cryptoxanthin. beta-Carotene + 2 Reduced ferredoxin + H+ + Oxygen <=> beta-Cryptoxanthin + 2 Oxidized ferredoxin + H2O (R07558, EC 1.14.13.-). Catalysed by beta-carotene hydroxylase: crtR (NIES39_R00430).
4. beta-Cryptoxanthin => Zeaxanthin. beta-Cryptoxanthin + 2 Reduced ferredoxin + H+ + Oxygen <=> Zeaxanthin + 2 Oxidized ferredoxin + H2O (R07559, EC 1.14.13.-). Catalysed by beta-carotene hydroxylase: crtR.

C10-C20 isoprenoid biosynthesis, bacteria (module M00364, complete in this genome)
1. Dimethylallyl diphosphate + Isopentenyl diphosphate <=> Geranyl diphosphate. Dimethylallyl diphosphate + Isopentenyl diphosphate <=> Diphosphate + Geranyl diphosphate (R01658, EC 2.5.1.1). Catalysed by geranylgeranyl diphosphate synthase, type II: crtE (NIES39_J00820), NIES39_K03680.
2. Geranyl diphosphate + Isopentenyl diphosphate <=> trans,trans-Farnesyl diphosphate. Geranyl diphosphate + Isopentenyl diphosphate <=> Diphosphate + trans,trans-Farnesyl diphosphate (R02003, EC 2.5.1.10). Catalysed by geranylgeranyl diphosphate synthase, type II: crtE, NIES39_K03680.
3. trans,trans-Farnesyl diphosphate + Isopentenyl diphosphate <=> Geranylgeranyl diphosphate. trans,trans-Farnesyl diphosphate + Isopentenyl diphosphate <=> Diphosphate + Geranylgeranyl diphosphate (R02061, EC 2.5.1.29). Catalysed by geranylgeranyl diphosphate synthase, type II: crtE, NIES39_K03680.

Proline biosynthesis, glutamate => proline (module M00015, complete in this genome)
1. L-Glutamate <=> L-Glutamyl 5-phosphate. ATP + L-Glutamate <=> ADP + L-Glutamyl 5-phosphate (R00239, EC 2.7.2.11). Catalysed by glutamate 5-kinase: proB (NIES39_L01000).
2. L-Glutamyl 5-phosphate <=> L-Glutamate 5-semialdehyde. L-Glutamate 5-semialdehyde + Orthophosphate + NADP+ <=> L-Glutamyl 5-phosphate + NADPH + H+ (R03313, EC 1.2.1.41). Catalysed by glutamate-5-semialdehyde dehydrogenase: proA (NIES39_L02030), proA (NIES39_L06250).
3. L-Glutamate 5-semialdehyde <=> (S)-1-Pyrroline-5-carboxylate. L-Glutamate 5-semialdehyde <=> (S)-1-Pyrroline-5-carboxylate + H2O (R03314). Non-enzymatic.
4. (S)-1-Pyrroline-5-carboxylate <=> L-Proline. L-Proline + NADP+ <=> (S)-1-Pyrroline-5-carboxylate + NADPH + H+ (R01251, EC 1.5.1.2). Catalysed by pyrroline-5-carboxylate reductase: proC (NIES39_K03270).

UDP-Glc biosynthesis, Glc => UDP-Glc (module M00549, complete in this genome)
1. alpha-D-Glucose <=> alpha-D-Glucose 6-phosphate. Reaction R01786 (glk, NIES39_C05490), as in step 1 of module M00001.
2. alpha-D-Glucose 6-phosphate <=> D-Glucose 1-phosphate. D-Glucose 1-phosphate <=> alpha-D-Glucose 6-phosphate (R00959, EC 5.4.2.2). Catalysed by phosphoglucomutase: NIES39_M02780.
3. D-Glucose 1-phosphate <=> UDP-glucose. UTP + D-Glucose 1-phosphate <=> Diphosphate + UDP-glucose (R00289, EC 2.7.7.9). Catalysed by UTP--glucose-1-phosphate uridylyltransferase: NIES39_K04100.

GDP-Man biosynthesis, Fru-6P => GDP-Man (module M01000, complete in this genome)
1. D-Fructose 6-phosphate <=> D-Mannose 6-phosphate. D-Mannose 6-phosphate <=> D-Fructose 6-phosphate (R00772, EC 5.3.1.8). Catalysed by mannose-6-phosphate isomerase: NIES39_A06180, NIES39_J05510.
2. D-Mannose 6-phosphate <=> D-Mannose 1-phosphate (R01818, EC 5.4.2.8). Catalysed by mannose-1-phosphate guanylyltransferase / phosphomannomutase: NIES39_D02090.
3. D-Mannose 1-phosphate <=> GDP-mannose. GTP + D-Mannose 1-phosphate <=> Diphosphate + GDP-mannose (R00885, EC 2.7.7.13). Catalysed by mannose-1-phosphate guanylyltransferase: NIES39_A02000; mannose-1-phosphate guanylyltransferase: manC (NIES39_Q02870); mannose-1-phosphate guanylyltransferase / phosphomannomutase: NIES39_D02090.

Cysteine biosynthesis, serine => cysteine (module M00021, complete in this genome)
1. L-Serine <=> O-Acetyl-L-serine. L-Serine + Acetyl-CoA <=> O-Acetyl-L-serine + CoA (R00586, EC 2.3.1.30). Catalysed by serine O-acetyltransferase: cysE (NIES39_E00610), NIES39_M01460.
2. O-Acetyl-L-serine + Hydrogen sulfide <=> L-Cysteine. O-Acetyl-L-serine + Hydrogen sulfide <=> L-Cysteine + Acetate (R00897, EC 2.5.1.47). Catalysed by cysteine synthase: NIES39_F00550, cysK (NIES39_M01450), cysK (NIES39_Q02980).

Assimilatory nitrate reduction, nitrate => ammonia (module M00531, complete in this genome)
1. Nitrate <=> Nitrite. Nitrite + H2O + 2 Oxidized ferredoxin <=> Nitrate + 2 Reduced ferredoxin (R00791, EC 1.7.7.2). Catalysed by ferredoxin-nitrate reductase: narB (NIES39_C04890).
2. Nitrite <=> Ammonia. Ammonia + 2 H2O + 6 Oxidized ferredoxin <=> Nitrite + 6 Reduced ferredoxin + 6 H+ (R00790, EC 1.7.7.1). Catalysed by ferredoxin-nitrite reductase: NIES39_G00870, nirA (NIES39_H00190).

Phosphate acetyltransferase-acetate kinase pathway, acetyl-CoA => acetate (module M00579, complete in this genome)
1. Acetyl-CoA <=> Acetyl phosphate. Acetyl-CoA + Orthophosphate <=> CoA + Acetyl phosphate (R00230, EC 2.3.1.8). Catalysed by phosphate acetyltransferase: pta (NIES39_Q00600).
2. Acetyl phosphate <=> Acetate. ATP + Acetate <=> ADP + Acetyl phosphate (R00315, EC 2.7.2.1). Catalysed by acetate kinase: ackA (NIES39_L03090).

CAM (Crassulacean acid metabolism), dark (module M00168, complete in this genome)
1. Phosphoenolpyruvate + CO2 <=> Oxaloacetate. Orthophosphate + Oxaloacetate <=> H2O + Phosphoenolpyruvate + CO2 (R00345, EC 4.1.1.31). Catalysed by phosphoenolpyruvate carboxylase: ppc (NIES39_Q02830).
2. Oxaloacetate <=> (S)-Malate. (S)-Malate + NAD+ <=> Oxaloacetate + NADH + H+ (R00342, EC 1.1.1.37). Catalysed by malate dehydrogenase: NIES39_M01090.

Proline degradation, proline => glutamate (module M00970, complete in this genome)
1. L-Proline <=> (S)-1-Pyrroline-5-carboxylate. L-Proline + Quinone <=> (S)-1-Pyrroline-5-carboxylate + Hydroquinone (R01253, EC 1.5.5.2). Catalysed by RHH-type transcriptional regulator, proline utilization regulon repressor / proline dehydrogenase / delta 1-pyrroline-5-carboxylate dehydrogenase: NIES39_C02380.
2. (S)-1-Pyrroline-5-carboxylate <=> L-Glutamate 5-semialdehyde. L-Glutamate 5-semialdehyde <=> (S)-1-Pyrroline-5-carboxylate + H2O (R03314). Non-enzymatic.
3. L-Glutamate 5-semialdehyde <=> L-Glutamate. L-Glutamate 5-semialdehyde + NADP+ + H2O <=> L-Glutamate + NADPH + H+ (R13148, EC 1.2.1.88). Catalysed by RHH-type transcriptional regulator, proline utilization regulon repressor / proline dehydrogenase / delta 1-pyrroline-5-carboxylate dehydrogenase: NIES39_C02380.

GDP-L-Fuc biosynthesis, GDP-Man => GDP-L-Fuc (module M01016, complete in this genome)
1. GDP-mannose <=> GDP-4-dehydro-6-deoxy-D-mannose. GDP-mannose <=> GDP-4-dehydro-6-deoxy-D-mannose + H2O (R00888, EC 4.2.1.47). Catalysed by GDPmannose 4,6-dehydratase: gmd (NIES39_D00990), NIES39_D03590.
2. GDP-4-dehydro-6-deoxy-D-mannose <=> GDP-L-fucose. GDP-L-fucose + NADP+ <=> GDP-4-dehydro-6-deoxy-D-mannose + NADPH + H+ (R05692, EC 1.1.1.271). Catalysed by GDP-L-fucose synthase: wcaG (NIES39_D01000).

UDP-GlcA/GalA biosynthesis, UDP-Glc => UDP-GlcA => UDP-GalA (module M00999, complete in this genome)
1. UDP-glucose <=> UDP-glucuronate. UDP-glucose + H2O + 2 NAD+ <=> UDP-glucuronate + 2 NADH + 2 H+ (R00286, EC 1.1.1.22). Catalysed by UDPglucose 6-dehydrogenase: NIES39_O01630.
2. UDP-glucuronate <=> UDP-D-galacturonate (R01385, EC 5.1.3.6). Catalysed by UDP-glucuronate 4-epimerase: NIES39_O04300.

Citrate cycle (TCA cycle, Krebs cycle) (module M00009, partly present)
1. Acetyl-CoA + Oxaloacetate <=> Citrate. Reaction R00351 (gltA), as in step 1 of module M00010.
2. Citrate <=> Isocitrate. Reaction R01325 (acnB), as in step 2 of module M00010. Then: Reaction R01900 (acnB), as in step 2 of module M00010. Alternatively: Reaction R01324 (acnB), as in step 2 of module M00010.
3. Isocitrate <=> 2-Oxoglutarate. Reaction R01899 (icd), as in step 3 of module M00010. Then: Reaction R00268 (icd), as in step 3 of module M00010. Alternatively: Reaction R00267 (icd), as in step 3 of module M00010.
4. 2-Oxoglutarate + Enzyme N6-(lipoyl)lysine => [Dihydrolipoyllysine-residue succinyltransferase] S-succinyldihydrolipoyllysine. Reaction R00621 then R03316 or R01700. No gene is listed for this step.
5. [Dihydrolipoyllysine-residue succinyltransferase] S-succinyldihydrolipoyllysine => Succinyl-CoA + Enzyme N6-(dihydrolipoyl)lysine. Reaction R02570. No gene is listed for this step.
6. Enzyme N6-(dihydrolipoyl)lysine <=> Enzyme N6-(lipoyl)lysine. Reaction R07618 (lpdA), as in step 4 of module M00307.
7. Succinyl-CoA <=> Succinate. ATP + Succinate + CoA <=> ADP + Orthophosphate + Succinyl-CoA (R00405, EC 6.2.1.5). Catalysed by succinyl-CoA synthetase alpha subunit: sucD (NIES39_D05570); succinyl-CoA synthetase beta subunit: sucC (NIES39_D05580).
8. Succinate <=> Fumarate. Quinone + Succinate <=> Hydroquinone + Fumarate (R02164, EC 1.3.5.1). Catalysed by succinate dehydrogenase flavoprotein subunit: NIES39_H00850; succinate dehydrogenase iron-sulfur subunit: NIES39_O04570; succinate dehydrogenase cytochrome b subunit: NIES39_Q02300.
9. Fumarate <=> (S)-Malate. (S)-Malate <=> Fumarate + H2O (R01082, EC 4.2.1.2). Catalysed by fumarate hydratase, class II: NIES39_B01130.
10. (S)-Malate <=> Oxaloacetate. Reaction R00342 (NIES39_M01090), as in step 2 of module M00168.

Cobalamin biosynthesis, anaerobic, uroporphyrinogen III => sirohydrochlorin => cobyrinate a,c-diamide (module M00924, partly present)
1. Uroporphyrinogen III <=> Precorrin 2. 2 S-Adenosyl-L-methionine + Uroporphyrinogen III <=> 2 S-Adenosyl-L-homocysteine + Precorrin 2 (R03194, EC 2.1.1.107). Catalysed by uroporphyrin-III C-methyltransferase: cobA (NIES39_H00180); uroporphyrinogen III methyltransferase / synthase: cobA_hemD (NIES39_J05830).
2. Precorrin 2 <=> Sirohydrochlorin. Reaction R03947. No gene is listed for this step.
3. Sirohydrochlorin <=> Cobalt-sirohydrochlorin. Sirohydrochlorin + Cobalt ion <=> Cobalt-sirohydrochlorin + 2 H+ (R05807, EC 4.99.1.3). Catalysed by sirohydrochlorin cobaltochelatase: NIES39_K04150.
4. Cobalt-sirohydrochlorin <=> Cobalt-factor III. Cobalt-sirohydrochlorin + S-Adenosyl-L-methionine <=> Cobalt-factor III + S-Adenosyl-L-homocysteine (R05808, EC 2.1.1.151). Catalysed by precorrin-2/cobalt-factor-2 C20-methyltransferase: cobI (NIES39_G00850).
5. Cobalt-factor III <=> Cobalt-precorrin 4. S-Adenosyl-L-methionine + Cobalt-factor III + Reduced acceptor <=> S-Adenosyl-L-homocysteine + Cobalt-precorrin 4 + Acceptor (R11580, EC 2.1.1.272). Catalysed by cobalt-precorrin 5A hydrolase / cobalt-factor III methyltransferase / precorrin-3B C17-methyltransferase: cobJ (NIES39_G00840).
6. Cobalt-precorrin 4 <=> Cobalt-precorrin 5A. Cobalt-precorrin 4 + S-Adenosyl-L-methionine <=> Cobalt-precorrin 5A + S-Adenosyl-L-homocysteine (R05810, EC 2.1.1.271). Catalysed by precorrin-4/cobalt-precorrin-4 C11-methyltransferase: cobM (NIES39_C02880).
7. Cobalt-precorrin 5A <=> Cobalt-precorrin 5B. Cobalt-precorrin 5A + H2O <=> Cobalt-precorrin 5B + Acetaldehyde (R07772, EC 3.7.1.12). Catalysed by cobalt-precorrin 5A hydrolase: NIES39_F00540; cobalt-precorrin 5A hydrolase / cobalt-factor III methyltransferase / precorrin-3B C17-methyltransferase: cobJ.
8. Cobalt-precorrin 5B <=> Cobalt-precorrin 6. Cobalt-precorrin 5B + S-Adenosyl-L-methionine <=> Cobalt-precorrin 6 + S-Adenosyl-L-homocysteine (R07773, EC 2.1.1.195). Catalysed by cobalt-precorrin-5B (C1)-methyltransferase: cbiD (NIES39_L06150).
9. Cobalt-precorrin 6 <=> Cobalt-dihydro-precorrin 6. Cobalt-precorrin 6 + NADH + H+ <=> Cobalt-dihydro-precorrin 6 + NAD+ (R05812, EC 1.3.1.106). Catalysed by precorrin-6A/cobalt-precorrin-6A reductase: cobK (NIES39_G00890).
10. Cobalt-dihydro-precorrin 6 <=> Cobalt-precorrin 7. Cobalt-dihydro-precorrin 6 + S-Adenosyl-L-methionine <=> Cobalt-precorrin 7 + S-Adenosyl-L-homocysteine + CO2 (R07774, EC 2.1.1.196). Catalysed by precorrin-6B C5,15-methyltransferase / cobalt-precorrin-6B C5,C15-methyltransferase: cobL (NIES39_D00150), cobL (NIES39_G00880); cobalt-precorrin-6B (C15)-methyltransferase: NIES39_A04300.
11. Cobalt-precorrin 7 <=> Cobalt-precorrin 8. Cobalt-precorrin 7 + S-Adenosyl-L-methionine <=> Cobalt-precorrin 8 + S-Adenosyl-L-homocysteine (R07775, EC 2.1.1.289). Catalysed by precorrin-6B C5,15-methyltransferase / cobalt-precorrin-6B C5,C15-methyltransferase: cobL.
12. Cobalt-precorrin 8 <=> Cobyrinate (R05814, EC 5.4.99.60). Catalysed by precorrin-8X/cobalt-precorrin-8 methylmutase: cobH (NIES39_E02190), cobH (NIES39_G00860).
13. Cobyrinate <=> Cob(II)yrinate a,c diamide. Cobyrinate + 2 L-Glutamine + 2 ATP + 2 H2O <=> Cob(II)yrinate a,c diamide + 2 L-Glutamate + 2 ADP + 2 Orthophosphate (R05815, EC 6.3.5.11). Catalysed by cobyrinic acid a,c-diamide synthase: cobB (NIES39_A00780).

Tetrahydrofolate biosynthesis, GTP => THF (module M00126, partly present)
1. GTP <=> Formamidopyrimidine nucleoside triphosphate. Reaction R00428 (folE), as in step 1 of module M00988.
2. Formamidopyrimidine nucleoside triphosphate <=> 2,5-Diaminopyrimidine nucleoside triphosphate. Reaction R05046 (folE), as in step 2 of module M00988.
3. 2,5-Diaminopyrimidine nucleoside triphosphate <=> 2,5-Diamino-6-(5'-triphosphoryl-3',4'-trihydroxy-2'-oxopentyl)-amino-4-oxopyrimidine. Reaction R05048 (folE), as in step 3 of module M00988.
4. 2,5-Diamino-6-(5'-triphosphoryl-3',4'-trihydroxy-2'-oxopentyl)-amino-4-oxopyrimidine <=> 7,8-Dihydroneopterin 3'-triphosphate. Reaction R04639 (folE), as in step 4 of module M00988.
5. 7,8-Dihydroneopterin 3'-triphosphate <=> Dihydroneopterin phosphate. Reaction R04638. No gene is listed for this step.
6. Dihydroneopterin phosphate <=> 7,8-Dihydroneopterin. Reaction R04621. No gene is listed for this step.
  Alternative to steps 5-6: 7,8-Dihydroneopterin 3'-triphosphate <=> 7,8-Dihydroneopterin. 7,8-Dihydroneopterin 3'-triphosphate + 3 H2O <=> 7,8-Dihydroneopterin + 3 Orthophosphate (R04620, EC 3.1.3.1). Catalysed by alkaline phosphatase D: NIES39_O05070.
7. 7,8-Dihydroneopterin <=> 6-(Hydroxymethyl)-7,8-dihydropterin. 7,8-Dihydroneopterin <=> Glycolaldehyde + 6-(Hydroxymethyl)-7,8-dihydropterin (R03504, EC 4.1.2.25). Catalysed by 7,8-dihydroneopterin aldolase/epimerase/oxygenase: folB (NIES39_E00440).
8. 6-(Hydroxymethyl)-7,8-dihydropterin <=> 6-Hydroxymethyl-7,8-dihydropterin diphosphate. ATP + 6-(Hydroxymethyl)-7,8-dihydropterin <=> AMP + 6-Hydroxymethyl-7,8-dihydropterin diphosphate (R03503, EC 2.7.6.3). Catalysed by 2-amino-4-hydroxy-6-hydroxymethyldihydropteridine diphosphokinase: folK (NIES39_L02960).
9. From the product of step 7: 6-(Hydroxymethyl)-7,8-dihydropterin <=> Dihydropteroate. 6-(Hydroxymethyl)-7,8-dihydropterin + 4-Aminobenzoate <=> Dihydropteroate + H2O (R03066, EC 2.5.1.15). Catalysed by dihydropteroate synthase: folP (NIES39_O04200).
10. From the product of step 8: 6-Hydroxymethyl-7,8-dihydropterin diphosphate <=> Dihydropteroate. 6-Hydroxymethyl-7,8-dihydropterin diphosphate + 4-Aminobenzoate <=> Diphosphate + Dihydropteroate (R03067, EC 2.5.1.15). Catalysed by dihydropteroate synthase: folP.
11. Dihydropteroate <=> Dihydrofolate. ATP + Dihydropteroate + L-Glutamate <=> ADP + Orthophosphate + Dihydrofolate (R02237, EC 6.3.2.12, 6.3.2.17). Catalysed by dihydrofolate synthase / folylpolyglutamate synthase: folC (NIES39_O06130).
12. Dihydrofolate <=> Tetrahydrofolate. Reaction R00936 or R00939. No gene is listed for this step.

Histidine biosynthesis, PRPP => histidine (module M00026, partly present)
1. 5-Phospho-alpha-D-ribose 1-diphosphate <=> 1-(5-Phospho-D-ribosyl)-ATP. 1-(5-Phospho-D-ribosyl)-ATP + Diphosphate <=> ATP + 5-Phospho-alpha-D-ribose 1-diphosphate (R01071, EC 2.4.2.17). Catalysed by ATP phosphoribosyltransferase: hisG (NIES39_G00810); ATP phosphoribosyltransferase regulatory subunit: hisZ (NIES39_E01690).
2. 1-(5-Phospho-D-ribosyl)-ATP <=> Phosphoribosyl-AMP. 1-(5-Phospho-D-ribosyl)-ATP + H2O <=> Phosphoribosyl-AMP + Diphosphate (R04035, EC 3.6.1.31). Catalysed by phosphoribosyl-AMP cyclohydrolase / phosphoribosyl-ATP pyrophosphohydrolase: hisI (NIES39_G00910).
3. Phosphoribosyl-AMP <=> 5-(5-Phospho-D-ribosylaminoformimino)-1-(5-phosphoribosyl)-imidazole-4-carboxamide. Phosphoribosyl-AMP + H2O <=> 5-(5-Phospho-D-ribosylaminoformimino)-1-(5-phosphoribosyl)-imidazole-4-carboxamide (R04037, EC 3.5.4.19). Catalysed by phosphoribosyl-AMP cyclohydrolase: NIES39_D04010; phosphoribosyl-AMP cyclohydrolase / phosphoribosyl-ATP pyrophosphohydrolase: hisI.
4. 5-(5-Phospho-D-ribosylaminoformimino)-1-(5-phosphoribosyl)-imidazole-4-carboxamide <=> N-(5'-Phospho-D-1'-ribulosylformimino)-5-amino-1-(5''-phospho-D-ribosyl)-4-imidazolecarboxamide (R04640, EC 5.3.1.16). Catalysed by phosphoribosylformimino-5-aminoimidazole carboxamide ribotide isomerase: hisA (NIES39_L02660).
5. N-(5'-Phospho-D-1'-ribulosylformimino)-5-amino-1-(5''-phospho-D-ribosyl)-4-imidazolecarboxamide <=> D-erythro-1-(Imidazol-4-yl)glycerol 3-phosphate. N-(5'-Phospho-D-1'-ribulosylformimino)-5-amino-1-(5''-phospho-D-ribosyl)-4-imidazolecarboxamide + L-Glutamine <=> D-erythro-1-(Imidazol-4-yl)glycerol 3-phosphate + 1-(5'-Phosphoribosyl)-5-amino-4-imidazolecarboxamide + L-Glutamate (R04558, EC 4.3.2.10). Catalysed by imidazole glycerol-phosphate synthase subunit HisF: hisF (NIES39_C01410); imidazole glycerol-phosphate synthase subunit HisH: hisH (NIES39_O01400).
6. D-erythro-1-(Imidazol-4-yl)glycerol 3-phosphate <=> 3-(Imidazol-4-yl)-2-oxopropyl phosphate. D-erythro-1-(Imidazol-4-yl)glycerol 3-phosphate <=> 3-(Imidazol-4-yl)-2-oxopropyl phosphate + H2O (R03457, EC 4.2.1.19). Catalysed by imidazoleglycerol-phosphate dehydratase: hisB (NIES39_C02760).
7. 3-(Imidazol-4-yl)-2-oxopropyl phosphate <=> L-Histidinol phosphate. L-Histidinol phosphate + 2-Oxoglutarate <=> 3-(Imidazol-4-yl)-2-oxopropyl phosphate + L-Glutamate (R03243, EC 2.6.1.9). Catalysed by histidinol-phosphate aminotransferase: hisC (NIES39_A08360).
8. L-Histidinol phosphate <=> L-Histidinol. Reaction R03013. No gene is listed for this step.
9. L-Histidinol <=> L-Histidinal. L-Histidinol + NAD+ <=> L-Histidinal + NADH + H+ (R03012, EC 1.1.1.23). Catalysed by histidinol dehydrogenase: hisD (NIES39_E03590).
10. L-Histidinal <=> L-Histidine. L-Histidinal + H2O + NAD+ <=> L-Histidine + NADH + H+ (R01163, EC 1.1.1.23). Catalysed by histidinol dehydrogenase: hisD.

Methionine salvage pathway (module M00034, partly present)
1. L-Methionine <=> S-Adenosyl-L-methionine. Orthophosphate + Diphosphate + S-Adenosyl-L-methionine <=> ATP + L-Methionine + H2O (R00177, EC 2.5.1.6). Catalysed by S-adenosylmethionine synthetase: metK (NIES39_R00630).
2. S-Adenosyl-L-methionine <=> S-Adenosylmethioninamine. Reaction R00178 (NIES39_K04910, NIES39_O04830), as in step 3 of module M00133.
3. S-Adenosylmethioninamine <=> 5'-Methylthioadenosine. Reaction R01920 (speE), as in step 4 of module M00133.
4. 5'-Methylthioadenosine <=> 5-Methylthio-D-ribose. Reaction R01401. No gene is listed for this step.
5. 5-Methylthio-D-ribose <=> S-Methyl-5-thio-D-ribose 1-phosphate. Reaction R04143. No gene is listed for this step.
  Alternative to steps 4-5: 5'-Methylthioadenosine <=> S-Methyl-5-thio-D-ribose 1-phosphate. 5'-Methylthioadenosine + Orthophosphate <=> Adenine + S-Methyl-5-thio-D-ribose 1-phosphate (R01402, EC 2.4.2.28). Catalysed by 5'-methylthioadenosine phosphorylase: NIES39_J02460; purine-nucleoside/S-methyl-5'-thioadenosine phosphorylase / adenosine deaminase: NIES39_N00550.
6. S-Methyl-5-thio-D-ribose 1-phosphate <=> S-Methyl-5-thio-D-ribulose 1-phosphate (R04420, EC 5.3.1.23). Catalysed by methylthioribose-1-phosphate isomerase: NIES39_A03580.
7. S-Methyl-5-thio-D-ribulose 1-phosphate <=> 2,3-Diketo-5-methylthiopentyl-1-phosphate. S-Methyl-5-thio-D-ribulose 1-phosphate <=> 2,3-Diketo-5-methylthiopentyl-1-phosphate + H2O (R07392, EC 4.2.1.109). Catalysed by methylthioribulose-1-phosphate dehydratase: NIES39_E02140.
8. 2,3-Diketo-5-methylthiopentyl-1-phosphate <=> 2-Hydroxy-3-keto-5-methylthiopentenyl-1-phosphate (R07393, EC 5.3.2.5). Catalysed by 2,3-diketo-5-methylthiopentyl-1-phosphate enolase: NIES39_E02120.
9. 2-Hydroxy-3-keto-5-methylthiopentenyl-1-phosphate <=> 1,2-Dihydroxy-5-(methylthio)pent-1-en-3-one. 2-Hydroxy-3-keto-5-methylthiopentenyl-1-phosphate + H2O <=> 1,2-Dihydroxy-5-(methylthio)pent-1-en-3-one + Orthophosphate (R07394, EC 3.1.3.87). Catalysed by 2-hydroxy-3-keto-5-methylthiopentenyl-1-phosphate phosphatase: NIES39_M01620.
10. 1,2-Dihydroxy-5-(methylthio)pent-1-en-3-one <=> 4-Methylthio-2-oxobutanoic acid. 1,2-Dihydroxy-5-(methylthio)pent-1-en-3-one + Oxygen <=> 4-Methylthio-2-oxobutanoic acid + Formate (R07364, EC 1.13.11.54). Catalysed by 1,2-dihydroxy-3-keto-5-methylthiopentene dioxygenase: NIES39_K04190.
11. 4-Methylthio-2-oxobutanoic acid => L-Methionine. Reaction R07396 or R12507. No gene is listed for this step.

Heme biosynthesis, plants and bacteria, glutamate => heme (module M00121, partly present)
1. L-Glutamate <=> L-Glutamyl-tRNA(Glu). tRNA(Glu) + L-Glutamate + ATP <=> L-Glutamyl-tRNA(Glu) + Diphosphate + AMP (R05578, EC 6.1.1.17). Catalysed by glutamyl-tRNA synthetase: NIES39_F00010.
2. L-Glutamyl-tRNA(Glu) <=> (S)-4-Amino-5-oxopentanoate. L-Glutamyl-tRNA(Glu) + NADPH + H+ <=> (S)-4-Amino-5-oxopentanoate + tRNA(Glu) + NADP+ (R04109, EC 1.2.1.70). Catalysed by glutamyl-tRNA reductase: hemA (NIES39_E02030).
3. (S)-4-Amino-5-oxopentanoate <=> 5-Aminolevulinate. 5-Aminolevulinate <=> (S)-4-Amino-5-oxopentanoate (R02272, EC 5.4.3.8). Catalysed by glutamate-1-semialdehyde 2,1-aminomutase: hemL (NIES39_G00900).
4. 5-Aminolevulinate <=> Porphobilinogen. 2 5-Aminolevulinate <=> Porphobilinogen + 2 H2O (R00036, EC 4.2.1.24). Catalysed by porphobilinogen synthase: hemB (NIES39_D04040).
5. Porphobilinogen <=> Hydroxymethylbilane. Reaction R00084. No gene is listed for this step.
6. Hydroxymethylbilane <=> Uroporphyrinogen III. Hydroxymethylbilane <=> Uroporphyrinogen III + H2O (R03165, EC 4.2.1.75). Catalysed by uroporphyrinogen III methyltransferase / synthase: cobA_hemD.
7. Uroporphyrinogen III <=> Coproporphyrinogen III. Uroporphyrinogen III <=> Coproporphyrinogen III + 4 CO2 (R03197, EC 4.1.1.37). Catalysed by uroporphyrinogen decarboxylase: hemE (NIES39_A07410).
8. Coproporphyrinogen III <=> Protoporphyrinogen IX. Coproporphyrinogen III + Oxygen <=> Protoporphyrinogen IX + 2 CO2 + 2 H2O (R03220, EC 1.3.3.3). Catalysed by coproporphyrinogen III oxidase: hemF (NIES39_D01090).
